Nitrogen metabolism - Thermotoga maritima Tma200
KEGG pathway tmx00910
Organism: Thermotoga maritima Tma200 (Prokaryotes > Bacteria > Thermotogota > Thermotoga)
The steps and any description are KEGG's general ones. This genome's genes are matched to them by orthology.
Class: Metabolism > Energy metabolism

The biological process of the nitrogen cycle is a complex interplay among different microorganisms catalyzing different reactions, where nitrogen is found in various oxidation states ranging from +5 in nitrate to -3 in ammonia. The core nitrogen cycle involves four reduction pathways and two oxidation pathways. Nitrogen fixation is the process of reducing atmospheric molecular nitrogen to ammonia, a biologically useful reduced form incorporated into amino acids and other vital compounds. The ability of fixing atmospheric nitrogen by the nitrogenase enzyme complex is present in restricted prokaryotes (diazotrophs). The other reduction pathways are assimilatory nitrate reduction and dissimilatory nitrate reduction both for conversion to ammonia, and denitrification. Denitrification is a respiration in which nitrate or nitrite is reduced as a terminal electron acceptor under low oxygen or anoxic conditions, producing gaseous nitrogen compounds (N2, NO and N2O) to the atmosphere. The two oxidation pathways are nitrification and anaerobic ammonium oxidation (anammox). Nitrification is the oxidation of ammonia (NH3) with oxygen into nitrite followed by the oxidation of nitrite into nitrate. The first step is performed by ammonia-oxidizing microorganisms (e.g., Nitrosomonas and Nitrosococcus) and the second step by nitrite-oxidizing microorganisms (e.g., Nitrobacter). Anammox is a biochemical process of oxidizing ammonium (NH4+) into dinitrogen gas (N2) using nitrite as an electron acceptor. It occurs in the anammoxosome, a membrane bound compartment inside the cytoplasm, of anammox bacteria (e.g., Planctomycetes).

## Reactions
  Ammonia => L-Glutamine. ATP + L-Glutamate + Ammonia <=> ADP + Orthophosphate + L-Glutamine (R00253, EC 6.3.1.2). Catalysed by glutamine synthetase: THMC_0966.
  L-Glutamate <=> Ammonia. L-Glutamate + NAD+ + H2O <=> 2-Oxoglutarate + Ammonia + NADH + H+ (R00243, EC 1.4.1.3). Catalysed by glutamate dehydrogenase (NAD(P)+): THMC_1037.
  L-Glutamate <=> Ammonia. L-Glutamate + NADP+ + H2O <=> 2-Oxoglutarate + Ammonia + NADPH + H+ (R00248, EC 1.4.1.13, 1.4.1.3). Catalysed by glutamate dehydrogenase (NAD(P)+): THMC_1037; glutamate synthase (NADPH) small chain: THMC_1243, THMC_1681.
  L-Glutamine => L-Glutamate. 2 L-Glutamate + NADP+ <=> L-Glutamine + 2-Oxoglutarate + NADPH + H+ (R00114, EC 1.4.1.13). Catalysed by glutamate synthase (NADPH) small chain: THMC_1243, THMC_1681.
  Hydroxylamine => Ammonia. Ammonia + NAD+ + H2O <=> Hydroxylamine + NADH + H+ (R00143, EC 1.7.99.1). Catalysed by hydroxylamine reductase: THMC_1197.

## Compounds on the reference map, across all species
Oxygen; CO2; Ammonia; L-Glutamate; Formate; L-Glutamine; Nitrite; Carbamoyl phosphate; Hydroxylamine; Nitrate; HCO3-; Formamide; Nitric oxide; Nitrogen; Nitrile; Nitrous oxide; Cyanate; Carbamate; Hydrazine; Nitroalkane

## Related pathways
  Arginine biosynthesis; Alanine, aspartate and glutamate metabolism; Cyanoamino acid metabolism; Glyoxylate and dicarboxylate metabolism; Methane metabolism; Other carbon fixation pathways
